A KEGG organism pathway
Organism: Faecalibacterium prausnitzii L2-6 (Prokaryotes > Bacteria > Clostridia > Faecalibacterium)
Projected from a reference pathway through KEGG orthologs, so not all of it need apply to this organism.

## Reaction sequence 1
(1) UDP-glucose => UDP-glucuronate. UDP-glucose + H2O + 2 NAD+ <=> UDP-glucuronate + 2 NADH + 2 H+ (R00286, EC 1.1.1.22). Catalysed by UDPglucose 6-dehydrogenase: FP2_02540, FP2_31540.
(2) UDP-glucuronate <=> UDP-D-galacturonate (R01385, EC 5.1.3.6). Catalysed by UDP-glucuronate 4-epimerase: FP2_31550.

## Further reactions
  beta-D-Glucuronoside => D-Glucuronate. H2O + beta-D-Glucuronoside <=> D-Glucuronate + Alcohol (R01478, EC 3.2.1.31). Catalysed by beta-glucuronidase: FP2_29940.

This pathway is Ascorbate and aldarate metabolism - Faecalibacterium prausnitzii L2-6.
KEGG pathway fpr00053
Class: Metabolism > Carbohydrate metabolism

## Modules complete in this genome
  UDP-GlcA/GalA biosynthesis, UDP-Glc => UDP-GlcA => UDP-GalA (M00999)
